Protein export - Acinetobacter sp. AS23
KEGG pathway aasz03060
Organism: Acinetobacter sp. AS23 (Prokaryotes > Bacteria > other Gammaproteobacteria > Acinetobacter)
Genes are placed on KEGG's reference pathway by orthology. The organism may not use every step.
Only part of this genome's gene assignments is listed here.
Class: Genetic Information Processing > Folding, sorting and degradation

Genes
* ffs (K6I41_07480): signal recognition particle 4.5S RNA [K01983]
* secE (K6I41_17570): preprotein translocase subunit SecE [K03073]
* secF (K6I41_02760): preprotein translocase subunit SecF [K03074]
* secG (K6I41_17310): preprotein translocase subunit SecG [K03075]
* secY (K6I41_02230): preprotein translocase subunit SecY [K03076]
* lspA (K6I41_18825): signal peptidase II [K03101; EC 3.4.23.36]
* ftsY (K6I41_07670): fused signal recognition particle receptor [K03110]
* tatB (K6I41_09155): sec-independent protein translocase protein TatB [K03117]
* tatC (K6I41_09160): sec-independent protein translocase protein TatC [K03118]
* tatC (K6I41_16620): sec-independent protein translocase protein TatC [K03118]
* yajC (K6I41_02770): preprotein translocase subunit YajC [K03210]
* yidC (K6I41_19010): YidC/Oxa1 family membrane protein insertase [K03217]
